Carbohydrates and related molecules in Methylomonas koyamae JCM 16701
Subsystem of EMBL GEMs Methylomonas koyamae JCM 16701, a genome-scale metabolic model of Methylomonas koyamae JCM 16701. It holds 3 reactions and 1 gene.
The model file names no subsystems; reactions are grouped by the subsystem or pathway that their identifiers have in BiGG, VMH, KEGG or MetaCyc, so a group may be only a fragment of its pathway.

1. Glyoxalate carboligase, EC 4.1.1.47
   2 Glyoxylate + H+ -> CO2 + 2 Hydroxy 3 oxopropanoate  (cytosol)

2. 2 hydroxy 3 oxopropionate reductase  NAD, EC 1.1.1, 1.1.1.60
   (R)-Glycerate + NAD+ <-> H+ + NADH + 2 Hydroxy 3 oxopropanoate  (cytosol)
   Genes: WP_054758913.1

3. Methyl cis aconitase
   2-Methylcitrate <-> Methylisocitrate  (cytosol)